1496.17319.PATRIC.KEGGprot.bhi (csbl/cdifficile_diet_interactions): Cyanoamino acid metabolism
Organism: an organism or community that the file does not name
5 reactions and 6 genes.
The model file names no subsystems; reactions are grouped by the subsystem or pathway that their identifiers have in BiGG, VMH, KEGG or MetaCyc, so a group may be only a fragment of its pathway.
Gene identifiers with a prefix, such as hpaz:K756_11830, appear to be sequence matches in KEGG and can belong to other species.

reaction | equation | compartment | EC | gene rule | PMID
rxn02791_c: (5-Glutamyl)-peptide:amino-acid 5-glutamyltransferase | L-3-Cyanoalanine + L-Glutamate ⇌ gamma-Glutamyl-beta-cyanoalanine + H2O | cytosol | 2.3.2.2 | hpaz:K756_11830 or cdf:CD630_15340 | -
rxn15343_c: (R)-Prunasin beta-D-glucohydrolase | H2O + (R)-Prunasin ⇌ Mandelonitrile + ALPHA-D-GLUCOSE | cytosol | 3.2.1.118 | noa:BKM31_32915 or now:GBF35_11770 | -
rxn15387_c: amygdalin beta-glucosidase | (R)-Prunasin + ALPHA-D-GLUCOSE ⇌ (R)-Amygdalin + H2O | cytosol | 3.2.1.117 | noa:BKM31_32915 or now:GBF35_11770 | -
rxn15410_c: alpha-Aminopropiononitrile aminohydrolase | alpha-Aminopropiononitrile + 2 H2O + H+ ⇌ NH3 + D-Alanine | cytosol | 3.5.5.1 | cdf:CD630_28420 or lrs:PX52LOC_04805 | -
rxn15274_c: gamma-Amino-gamma-cyanobutanoate aminohydrolase | 4-Amino-4-cyanobutanoic acid + 2 H2O ⇌ NH3 + D-Glutamate | cytosol | 3.5.5.1 | cdf:CD630_28420 or lrs:PX52LOC_04805 | -

Genes: hpaz:K756_11830, cdf:CD630_15340, noa:BKM31_32915, now:GBF35_11770, cdf:CD630_28420, lrs:PX52LOC_04805